A KEGG organism pathway
Organism: Salmonella enterica subsp. enterica serovar Heidelberg CFSAN002069 (Prokaryotes > Bacteria > Enterobacteria > Salmonella)
Derived from the reference map by orthology, which does not show that the pathway is active here.
Only part of this genome's gene assignments is listed here.

Reaction sequence 1 (genes listed for only part of it)
1. GTP => Formamidopyrimidine nucleoside triphosphate. GTP + H2O <=> Formamidopyrimidine nucleoside triphosphate (R00428, EC 3.5.4.16). Catalysed by GTP cyclohydrolase IA: CFSAN002069_20865.
2. Formamidopyrimidine nucleoside triphosphate => 2,5-Diaminopyrimidine nucleoside triphosphate. Formamidopyrimidine nucleoside triphosphate + H2O <=> 2,5-Diaminopyrimidine nucleoside triphosphate + Formate (R05046, EC 3.5.4.16). Catalysed by GTP cyclohydrolase IA: CFSAN002069_20865.
3. 2,5-Diaminopyrimidine nucleoside triphosphate <=> 2,5-Diamino-6-(5'-triphosphoryl-3',4'-trihydroxy-2'-oxopentyl)-amino-4-oxopyrimidine (R05048, EC 3.5.4.16). Catalysed by GTP cyclohydrolase IA: CFSAN002069_20865.
4. 2,5-Diamino-6-(5'-triphosphoryl-3',4'-trihydroxy-2'-oxopentyl)-amino-4-oxopyrimidine => 7,8-Dihydroneopterin 3'-triphosphate. 7,8-Dihydroneopterin 3'-triphosphate + H2O <=> 2,5-Diamino-6-(5'-triphosphoryl-3',4'-trihydroxy-2'-oxopentyl)-amino-4-oxopyrimidine (R04639, EC 3.5.4.16). Catalysed by GTP cyclohydrolase IA: CFSAN002069_20865.
5. 7,8-Dihydroneopterin 3'-triphosphate => Dihydroneopterin phosphate. 7,8-Dihydroneopterin 3'-triphosphate + H2O <=> Dihydroneopterin phosphate + Diphosphate (R04638, EC 3.6.1.67). Catalysed by dihydroneopterin triphosphate diphosphatase: nudB (CFSAN002069_22325).
6. Dihydroneopterin phosphate => 7,8-Dihydroneopterin. Reaction R04621.
7. 7,8-Dihydroneopterin => 6-(Hydroxymethyl)-7,8-dihydropterin. 7,8-Dihydroneopterin <=> Glycolaldehyde + 6-(Hydroxymethyl)-7,8-dihydropterin (R03504, EC 4.1.2.25). Catalysed by 7,8-dihydroneopterin aldolase/epimerase/oxygenase: folB (CFSAN002069_16110).
8. 6-(Hydroxymethyl)-7,8-dihydropterin => 6-Hydroxymethyl-7,8-dihydropterin diphosphate. ATP + 6-(Hydroxymethyl)-7,8-dihydropterin <=> AMP + 6-Hydroxymethyl-7,8-dihydropterin diphosphate (R03503, EC 2.7.6.3). Catalysed by 2-amino-4-hydroxy-6-hydroxymethyldihydropteridine diphosphokinase: CFSAN002069_08230.
9. From the product of step 7: 6-(Hydroxymethyl)-7,8-dihydropterin => Dihydropteroate. 6-(Hydroxymethyl)-7,8-dihydropterin + 4-Aminobenzoate <=> Dihydropteroate + H2O (R03066, EC 2.5.1.15). Catalysed by dihydropteroate synthase: folP (CFSAN002069_15700); dihydropteroate synthase type 1: CFSAN002069_23160.
10. From the product of step 8: 6-Hydroxymethyl-7,8-dihydropterin diphosphate => Dihydropteroate. 6-Hydroxymethyl-7,8-dihydropterin diphosphate + 4-Aminobenzoate <=> Diphosphate + Dihydropteroate (R03067, EC 2.5.1.15). Catalysed by dihydropteroate synthase: folP; dihydropteroate synthase type 1: CFSAN002069_23160.
11. Dihydropteroate => Dihydrofolate. ATP + Dihydropteroate + L-Glutamate <=> ADP + Orthophosphate + Dihydrofolate (R02237, EC 6.3.2.12, 6.3.2.17). Catalysed by dihydrofolate synthase / folylpolyglutamate synthase: CFSAN002069_20020.
12. Dihydrofolate <=> Tetrahydrofolate. Tetrahydrofolate + NAD+ <=> Dihydrofolate + NADH + H+ (R00936, EC 1.5.1.3). Catalysed by dihydrofolate reductase: folA (CFSAN002069_08795). Alternatively: Tetrahydrofolate + NADP+ <=> Dihydrofolate + NADPH + H+ (R00939, EC 1.5.1.3). Catalysed by dihydrofolate reductase: folA.

Reaction sequence 2
1. GTP => Formamidopyrimidine nucleoside triphosphate. Reaction R00428 (CFSAN002069_20865), as in step 1 of reaction sequence 1.
2. Formamidopyrimidine nucleoside triphosphate => 2,5-Diaminopyrimidine nucleoside triphosphate. Reaction R05046 (CFSAN002069_20865), as in step 2 of reaction sequence 1.
3. 2,5-Diaminopyrimidine nucleoside triphosphate => 2,5-Diamino-6-(5'-triphosphoryl-3',4'-trihydroxy-2'-oxopentyl)-amino-4-oxopyrimidine. Reaction R05048 (CFSAN002069_20865), as in step 3 of reaction sequence 1.
4. 2,5-Diamino-6-(5'-triphosphoryl-3',4'-trihydroxy-2'-oxopentyl)-amino-4-oxopyrimidine => 7,8-Dihydroneopterin 3'-triphosphate. Reaction R04639 (CFSAN002069_20865), as in step 4 of reaction sequence 1.
5. 7,8-Dihydroneopterin 3'-triphosphate => 6-Carboxy-5,6,7,8-tetrahydropterin. 7,8-Dihydroneopterin 3'-triphosphate + H2O <=> 6-Carboxy-5,6,7,8-tetrahydropterin + Acetaldehyde + Triphosphate (R09959, EC 4.1.2.50). Catalysed by 6-pyruvoyltetrahydropterin/6-carboxytetrahydropterin synthase: CFSAN002069_17525.
6. 6-Carboxy-5,6,7,8-tetrahydropterin => 7-Carboxy-7-carbaguanine. 6-Carboxy-5,6,7,8-tetrahydropterin <=> 7-Carboxy-7-carbaguanine + Ammonia (R10002, EC 4.3.99.3). Catalysed by 7-carboxy-7-deazaguanine synthase: CFSAN002069_17515.
7. 7-Carboxy-7-carbaguanine => 7-Cyano-7-carbaguanine. 2 ATP + Ammonia + 7-Carboxy-7-carbaguanine <=> 2 AMP + 2 Diphosphate + 7-Cyano-7-carbaguanine (R09978, EC 6.3.4.20). Catalysed by 7-cyano-7-deazaguanine synthase: CFSAN002069_06555.
8. 7-Cyano-7-carbaguanine => 7-Aminomethyl-7-carbaguanine. 7-Aminomethyl-7-carbaguanine + 2 NADP+ <=> 7-Cyano-7-carbaguanine + 2 NADPH + 2 H+ (R07605, EC 1.7.1.13). Catalysed by 7-cyano-7-deazaguanine reductase: queF (CFSAN002069_17380).

Reaction sequence 3
1. GTP => (8S)-3',8-Cyclo-7,8-dihydroguanosine 5'-triphosphate. GTP + S-Adenosyl-L-methionine + Reduced acceptor <=> (8S)-3',8-Cyclo-7,8-dihydroguanosine 5'-triphosphate + 5'-Deoxyadenosine + L-Methionine + Acceptor (R09394, EC 4.1.99.22). Catalysed by GTP 3',8-cyclase: moaA (CFSAN002069_04835).
2. (8S)-3',8-Cyclo-7,8-dihydroguanosine 5'-triphosphate => Precursor Z. (8S)-3',8-Cyclo-7,8-dihydroguanosine 5'-triphosphate + H2O <=> Precursor Z + Diphosphate (R11372, EC 4.6.1.17). Catalysed by cyclic pyranopterin monophosphate synthase: moaC (CFSAN002069_04825).
3. Precursor Z => Molybdopterin. Precursor Z + 2 Thiocarboxy-[sulfur-carrier protein] <=> Molybdopterin + 2 Sulfur-carrier protein (R09395, EC 2.8.1.12). Catalysed by molybdopterin synthase catalytic subunit: moaE (CFSAN002069_04815).
4. Molybdopterin => Adenylated molybdopterin. ATP + Molybdopterin <=> Diphosphate + Adenylated molybdopterin (R09726, EC 2.7.7.75). Catalysed by molybdopterin adenylyltransferase: CFSAN002069_04830; molybdopterin adenylyltransferase: mogA (CFSAN002069_09170).
5. Adenylated molybdopterin => Molybdoenzyme molybdenum cofactor. Adenylated molybdopterin + Molybdate <=> Molybdoenzyme molybdenum cofactor + AMP + H2O (R09735, EC 2.10.1.1). Catalysed by molybdopterin molybdotransferase: CFSAN002069_04620.

Further reactions
* GTP => 2,5-Diamino-6-(5-phospho-D-ribosylamino)pyrimidin-4(3H)-one. GTP + 4 H2O <=> Formate + 2,5-Diamino-6-(5-phospho-D-ribosylamino)pyrimidin-4(3H)-one + 2 Orthophosphate (R00425, EC 3.5.4.25). Catalysed by GTP cyclohydrolase II: ribA (CFSAN002069_00400).
* 7,8-Dihydroneopterin 3'-triphosphate => 6-Pyruvoyltetrahydropterin. 7,8-Dihydroneopterin 3'-triphosphate <=> 6-Pyruvoyltetrahydropterin + Triphosphate (R04286, EC 4.2.3.12). Catalysed by 6-pyruvoyltetrahydropterin/6-carboxytetrahydropterin synthase: CFSAN002069_17525.
* 7,8-Dihydroneopterin => 7,8-Dihydroxanthopterin. 7,8-Dihydroneopterin + Oxygen <=> 7,8-Dihydroxanthopterin + Formate + Glycolaldehyde (R11037, EC 1.13.11.81). Catalysed by 7,8-dihydroneopterin aldolase/epimerase/oxygenase: folB.
* 7,8-Dihydroneopterin <=> 7,8-Dihydromonapterin (R11073, EC 5.1.99.8). Catalysed by 7,8-dihydroneopterin aldolase/epimerase/oxygenase: folB.
* 4-(beta-D-Ribofuranosyl)aniline 5'-phosphate + 6-Hydroxymethyl-7,8-dihydropterin diphosphate => N-[(7,8-Dihydropterin-6-yl)methyl]-4-(beta-D-ribofuranosyl)aniline 5'-phosphate. 6-Hydroxymethyl-7,8-dihydropterin diphosphate + 4-(beta-D-Ribofuranosyl)aniline 5'-phosphate <=> N-[(7,8-Dihydropterin-6-yl)methyl]-4-(beta-D-ribofuranosyl)aniline 5'-phosphate + Diphosphate (R10339, EC 2.5.1.105). Catalysed by 7,8-dihydropterin-6-yl-methyl-4-(beta-D-ribofuranosyl)aminobenzene 5'-phosphate synthase: CFSAN002069_17520.
* Dihydrofolate <=> Folate. Dihydrofolate + NAD+ <=> Folate + NADH + H+ (R02235, EC 1.5.1.3). Catalysed by dihydrofolate reductase: folA.
* Folate => Tetrahydrofolate. Tetrahydrofolate + 2 NAD+ <=> Folate + 2 NADH + 2 H+ (R00937, EC 1.5.1.3). Catalysed by dihydrofolate reductase: folA.
* Tetrahydrofolate <=> THF-L-glutamate. ATP + Tetrahydrofolate + L-Glutamate <=> ADP + Orthophosphate + THF-L-glutamate (R00942, EC 6.3.2.17). Catalysed by dihydrofolate synthase / folylpolyglutamate synthase: CFSAN002069_20020.
* Folate => Tetrahydrofolate. Tetrahydrofolate + 2 NADP+ <=> Folate + 2 NADPH + 2 H+ (R00940, EC 1.5.1.3). Catalysed by dihydrofolate reductase: folA.
* Dihydrofolate <=> Folate. Dihydrofolate + NADP+ <=> Folate + NADPH + H+ (R02236, EC 1.5.1.3). Catalysed by dihydrofolate reductase: folA.
* 7,8-Dihydrobiopterin => Tetrahydrobiopterin. Tetrahydrobiopterin + NADP+ <=> 7,8-Dihydrobiopterin + NADPH + H+ (R11765, EC 1.5.1.3). Catalysed by dihydrofolate reductase: folA.
* Molybdoenzyme molybdenum cofactor => Guanylyl molybdenum cofactor. Molybdoenzyme molybdenum cofactor + GTP <=> Guanylyl molybdenum cofactor + Diphosphate (R11581, EC 2.7.7.77). Catalysed by molybdenum cofactor guanylyltransferase: mobA (CFSAN002069_12090).
* Chorismate => 4-Amino-4-deoxychorismate. Chorismate + L-Glutamine <=> 4-Amino-4-deoxychorismate + L-Glutamate (R01716, EC 2.6.1.85). Catalysed by para-aminobenzoate synthetase component II: CFSAN002069_14825; para-aminobenzoate synthetase component I: pabB (CFSAN002069_22715).
* 4-Amino-4-deoxychorismate => 4-Aminobenzoate. 4-Amino-4-deoxychorismate <=> 4-Aminobenzoate + Pyruvate (R05553, EC 4.1.3.38). Catalysed by 4-amino-4-deoxychorismate lyase: CFSAN002069_03030.
* THF-polyglutamate <=> THF-polyglutamate. ATP + THF-polyglutamate(n) + L-Glutamate <=> ADP + Orthophosphate + THF-polyglutamate(n+1) (R04241, EC 6.3.2.17). Catalysed by dihydrofolate synthase / folylpolyglutamate synthase: CFSAN002069_20020.

Name of this pathway: Folate biosynthesis - Salmonella enterica subsp. enterica serovar Heidelberg CFSAN002069
KEGG pathway senh00790
Class: Metabolism > Metabolism of cofactors and vitamins

Modules complete in this genome
* Tetrahydrofolate biosynthesis, GTP => THF (M00126)
* Molybdenum cofactor biosynthesis, GTP => molybdenum cofactor (M00880)
* PreQ1 biosynthesis, GTP => 7-Aminomethyl-7-deazaguanine (M00988)
